Pentose and glucuronate interconversions in Methylocystis parvus
Subsystem of iMJC1_nov23 (hanepira/GSMM_iMJC1), a genome-scale metabolic model of Methylocystis parvus. It holds 3 reactions and 3 genes.
The model file names no subsystems; reactions are grouped by the subsystem or pathway that their identifiers have in BiGG, VMH, KEGG or MetaCyc, so a group may be only a fragment of its pathway.

reaction | equation | compartment | EC | gene rule | PMID
rxn01044_c0: D xylose aldose ketose isomerase | Xylose <=> D-Lyxulose | cytosol_0 | 5.3.1.5 | OGR47_05145 | -
rxn00213_c0: UTP:alpha-D-glucose-1-phosphate uridylyltransferase | UTP + Glucose-1-phosphate <=> PPi + UDP-glucose | cytosol_0 | 2.7.7.9 | OGR47_16055 | -
rxn01292_c0: L Arabinose aldose ketose isomerase | L-Arabinose <=> L-Ribulose | cytosol_0 | 5.3.1.4 | OGR47_00330 | -